One subsystem of 2702.484 (emmamglass/bacterialvaginosis_interactions), a genome-scale metabolic model of Gardnerella vaginalis: 3 reactions and 4 genes.
The model file names no subsystems; reactions are grouped by the subsystem or pathway that their identifiers have in BiGG, VMH, KEGG or MetaCyc, so a group may be only a fragment of its pathway.
Gene identifiers with a prefix, such as ccv:CCV52592_0433, appear to be sequence matches in KEGG and can belong to other species.

reaction | equation | compartment | EC | gene rule | PMID
Fumarate Hydratase | L-Malate <-> Fumarate + H2O | cytosol | 4.2.1.2 | ccv:CCV52592_0433 | -
Complex_II | Q + Succinate <-> QH2 + Fumarate | cytosol | 1.3.5.1 | gva:HMPREF0424_0636 or gva:HMPREF0424_0867 | -
Malate Dehydrogenase (Nad) | NAD + L-Malate <-> NADH + Oxaloacetate + H+ | cytosol | 1.1.1.299, 1.1.1.37 | gva:HMPREF0424_0584 | -

Subsystem: Citrate cycle (TCA cycle)